One subsystem of output (mishakula-group/BioEMMA_article), a genome-scale metabolic model of an organism or community that the file does not name: 3 reactions and 2 genes.

- NAD + S-(Hydroxymethyl)glutathione → H+ + NADH + S-Formylglutathione in the cytosol. S-(hydroxymethyl)glutathione dehydrogenase (EC 1.1.1.284), encoded by BJKHBEAE_03171 or BJKHBEAE_03370. KEGG R06983; MetaNetX MNXR99237.
- NAD + GSH + Formaldehyde ⇌ H+ + NADH + S-Formylglutathione in the cytosol. NAD-linked formaldehyde dehydrogenase (EC 1.1.1.284), encoded by BJKHBEAE_03171 or BJKHBEAE_03370.
- NADP + S-(Hydroxymethyl)glutathione → H+ + NADPH + S-Formylglutathione in the cytosol. S-(hydroxymethyl)glutathione:NADP+ oxidoreductase (EC 1.1.1.284), encoded by BJKHBEAE_03171 or BJKHBEAE_03370. KEGG R07140; MetaNetX MNXR110840.

Genes: BJKHBEAE_03171, BJKHBEAE_03370

Subsystem: protein S-nitrosylation and denitrosylation